One subsystem of Path2Models BMID000000141492, a genome-scale metabolic model of Anaeromyxobacter sp. (strain K): 12 reactions and 22 genes.
The model assigns no subsystems; reactions are grouped by the KEGG pathway of their KEGG reaction, so a group may be only a fragment of its pathway. Arrows are two-way because the pipeline did not curate directions.

1. (S)-3-Hydroxybutanoyl-CoA hydro-lyase, EC 4.2.1.-, 4.2.1.116, 4.2.1.17, 4.2.1.55
   H2O + crotonoyl-CoA(4-) ⇌ (S)-3-hydroxybutanoyl-CoA(4-)  (intracellular)
   Genes: AnaeK_0436 or AnaeK_2191 or MetaCyc_GHB0_2030_MONOMER or MetaCyc_GHB0_2215_MONOMER or MetaCyc_GHB0_2237_MONOMER or MetaCyc_GHB0_3855_MONOMER
   KEGG R03026

2. (S)-3-Hydroxybutanoyl-CoA:NAD+ oxidoreductase, EC 1.1.1.157, 1.1.1.211, 1.1.1.35
   H(+) + NADH(2-) + acetoacetyl-CoA(4-) ⇌ (S)-3-hydroxybutanoyl-CoA(4-) + NAD(+)  (intracellular)
   Genes: AnaeK_0386 or AnaeK_0436 or AnaeK_2190
   KEGG R01975

3. Butanoyl-CoA:(acceptor) 2,3-oxidoreductase, EC 1.3.1.44, 1.3.8.1, 1.3.99.2
   H(+) + NADH(2-) + crotonoyl-CoA(4-) ⇌ butanoyl-CoA + NAD(+)  (intracellular)
   Genes: AnaeK_2192
   KEGG R01171

4. N6-(L-1,3-Dicarboxypropyl)-L-lysine:NAD+ oxidoreductase, EC 1.5.1.9
   H2O + L-saccharopine + NAD(+) ⇌ H(+) + NADH(2-) + allysine zwitterion + L-glutamate  (intracellular)
   Genes: MetaCyc_GHB0_3127_MONOMER
   KEGG R02313

5. L-erythro-3,5-diaminohexanoate:NAD+ oxidoreductase (deaminating), EC 1.4.1.11, 1.4.1.-
   H(+) + NADH(2-) + NH4(+) + (5S)-5-amino-3-oxohexanoic acid zwitterion ⇌ (3S,5S)-3,5-diammoniohexanoate + H2O + NAD(+)  (intracellular)
   Genes: MetaCyc_GHB0_3414_MONOMER
   KEGG R03349

6. (3S)-3,6-Diaminohexanoate 5,6-aminomutase, EC 5.4.3.3
   (3S)-3,6-diammoniohexanoate ⇌ (3S,5S)-3,5-diammoniohexanoate  (intracellular)
   Genes: AnaeK_2384 or MetaCyc_GHB0_2415_MONOMER
   KEGG R03275

7. Acetyl-CoA:acetyl-CoA C-acetyltransferase, EC 2.3.1.16, 2.3.1.9
   CoA + acetoacetyl-CoA(4-) ⇌ 2 acetyl-CoA(4-)  (intracellular)
   Genes: AnaeK_0068 or AnaeK_1499
   KEGG R00238

8. 2-Oxoadipate:lipoamde 2-oxidoreductase(decarboxylating and acceptor-succinylating), EC 1.2.4.2
   2 H(+) + 2-oxoadipate(2-) + Enzyme N6-(lipoyl)lysine ⇌ CO(2) + [Dihydrolipoyllysine-residue succinyltransferase] S-glutaryldihydrolipoyllysine  (intracellular)
   Genes: AnaeK_0829
   KEGG R01940

9. Glutaryl-CoA:dihydrolipoamide S-succinyltransferase, EC 2.3.1.61
   dihydrolipoylprotein + glutaryl-CoA(5-) ⇌ CoA + [Dihydrolipoyllysine-residue succinyltransferase] S-glutaryldihydrolipoyllysine  (intracellular)
   Genes: AnaeK_0830
   KEGG R02571

10. L-Lysine 2,3-aminomutase, EC 5.4.3.2
   L-lysinium(1+) ⇌ (3S)-3,6-diammoniohexanoate  (intracellular)
   Genes: AnaeK_1301 or AnaeK_1302 or MetaCyc_GHB0_1318_MONOMER or MetaCyc_GHB0_1319_MONOMER
   KEGG R00461

11. D-2,6-Diaminohexanoic acid 5,6-aminomutase, EC 5.4.3.4
   D-lysinium(1+) ⇌ 2,5-diammoniohexanoate  (intracellular)
   Genes: MetaCyc_GHB0_2415_MONOMER
   KEGG R02852

12. L-3-Aminobutyryl-CoA ammonia-lyase, EC 4.3.1.14
   NH4(+) + crotonoyl-CoA(4-) ⇌ L-3-aminobutanoyl-CoA(3-)  (intracellular)
   Genes: MetaCyc_GHB0_2412_MONOMER
   KEGG R03030

Subsystem: Lysine degradation